# Phosphatidylcholine Biosynthesis PC(16:1(9Z)/20:5(5Z,8Z,11Z,14Z,17Z)) (SMP0080555, PW081571)

Organism: Bos taurus
Category: Metabolite Pathway / Metabolic
Propagated by homology from SMP0014351

## Description
Phosphatidylcholines (PC) are a class of phospholipids that incorporate a phosphocholine headgroup into a diacylglycerol backbone. They are the most abundant phospholipid in eukaryotic cell membranes and has both structural and signalling roles. In eukaryotes, there exist two phosphatidylcholine biosynthesis pathways: the Kennedy pathway and the methylation pathway. The Kennedy pathway begins with the direct phosphorylation of free choline into phosphocholine followed by conversion into CDP-choline and subsequently phosphatidylcholine. It is the major synthesis route in animals. The methylation pathway involves the 3 successive methylations of phosphatidylethanolamine to form phosphatidylcholine. The first reaction of the Kennedy pathway involves the cytosol-localized enzyme choline/ethanolamine kinase catalyzing the conversion of choline into phosphocholine. Second, choline-phosphate cytidylyltransferase, localized to the endoplasmic reticulum membrane, catalyzes the conversion of phosphocholine to CDP-choline. Last, choline/ethanolaminephosphotransferase catalyzes phosphatidylcholine biosynthesis from CDP-choline. It requires either magnesium or manganese ions as cofactors. A parallel Kennedy pathway forms phosphatidylethanolamine from ethanolamine - the only difference being a different enzyme, ethanolamine-phosphate cytidylyltransferase, catalyzing the second step. Phosphatidylethanolamine is also synthesized from phosphatidylserine in the mitochondrial membrane by phosphatidylserine decarboxylase. Phosphatidylethanolamine funnels into the methylation pathway in which phosphatidylethanolamine N-methyltransferase (PEMT) then catalyzes three sequential N-methylation steps to convert phosphatidylethanolamine to phosphatidylcholine. PEMT uses S-adenosyl-L-methionine as a methyl donor.

## Reactions and transport
1. PS(16:1(9Z)/20:5(5Z,8Z,11Z,14Z,17Z)) => Carbon dioxide + PE(16:1(9Z)/20:5(5Z,8Z,11Z,14Z,17Z)); enzyme: Phosphatidylserine decarboxylase proenzyme, mitochondrial (PISD)
2. Transport: PE(16:1(9Z)/20:5(5Z,8Z,11Z,14Z,17Z)) [Mitochondrial Inner Membrane] => PE(16:1(9Z)/20:5(5Z,8Z,11Z,14Z,17Z)) [Mitochondrial membrane]
3. Transport: PE(16:1(9Z)/20:5(5Z,8Z,11Z,14Z,17Z)) [Endoplasmic Reticulum Membrane] => PE(16:1(9Z)/20:5(5Z,8Z,11Z,14Z,17Z)) [Mitochondrial membrane]
4. PE(16:1(9Z)/20:5(5Z,8Z,11Z,14Z,17Z)) + S-Adenosylmethionine => S-Adenosylhomocysteine + PE-NMe(16:1(9Z)/20:5(5Z,8Z,11Z,14Z,17Z)); enzyme: Phosphatidylethanolamine N-methyltransferase (PEMT)
5. PE-NMe(16:1(9Z)/20:5(5Z,8Z,11Z,14Z,17Z)) + S-Adenosylmethionine => S-Adenosylhomocysteine + PE-NMe2(16:1(9Z)/20:5(5Z,8Z,11Z,14Z,17Z)); enzyme: Phosphatidylethanolamine N-methyltransferase (PEMT); EC 2.1.1.71
6. PE-NMe2(16:1(9Z)/20:5(5Z,8Z,11Z,14Z,17Z)) + S-Adenosylmethionine => S-Adenosylhomocysteine + PC(16:1(9Z)/20:5(5Z,8Z,11Z,14Z,17Z)); enzyme: Phosphatidylethanolamine N-methyltransferase (PEMT); EC 2.1.1.71
7. Transport: PC(16:1(9Z)/20:5(5Z,8Z,11Z,14Z,17Z)) [Endoplasmic Reticulum Membrane] => PC(16:1(9Z)/20:5(5Z,8Z,11Z,14Z,17Z)) [Mitochondrial membrane]
8. Ethanolamine + Adenosine triphosphate => Adenosine diphosphate + Hydrogen Ion + O-Phosphoethanolamine; enzyme: Choline kinase alpha (CHKA); EC 2.7.1.82
9. Cytidine triphosphate + O-Phosphoethanolamine => CDP-Ethanolamine + Pyrophosphate; enzyme: Ethanolamine-phosphate cytidylyltransferase (PCYT2); EC 2.7.7.14
10. CDP-Ethanolamine + DG(16:1(9Z)/20:5(5Z,8Z,11Z,14Z,17Z)/0:0) => Cytidine monophosphate + PE(16:1(9Z)/20:5(5Z,8Z,11Z,14Z,17Z)); enzyme: Ethanolaminephosphotransferase 1 (SELENOI)
11. Choline + Adenosine triphosphate => Adenosine diphosphate + Phosphorylcholine; enzyme: Choline kinase alpha (CHKA)
12. Cytidine triphosphate + Phosphorylcholine => CDP-Choline + Pyrophosphate; enzyme: Ethanolamine-phosphate cytidylyltransferase (PCYT2); EC 2.7.7.15
13. CDP-Choline + DG(16:1(9Z)/20:5(5Z,8Z,11Z,14Z,17Z)/0:0) => Cytidine monophosphate + PC(16:1(9Z)/20:5(5Z,8Z,11Z,14Z,17Z)) + Hydrogen Ion; enzyme: Ethanolaminephosphotransferase 1 (SELENOI)

## Proteins
Phosphatidylethanolamine N-methyltransferase (PEMT, Q7YRH6); Phosphatidylserine decarboxylase proenzyme, mitochondrial (PISD, Q58DH2); Ethanolamine-phosphate cytidylyltransferase (PCYT2, Q5EA75); Choline kinase alpha (CHKA, F1MI39); Ethanolaminephosphotransferase 1 (SELENOI, Q17QM4)

## Metabolites
Adenosine diphosphate; Adenosine triphosphate; CDP-Choline; CDP-Ethanolamine; Carbon dioxide; Choline; Cytidine monophosphate; Cytidine triphosphate; DG(16:1(9Z)/20:5(5Z,8Z,11Z,14Z,17Z)/0:0); Ethanolamine; Hydrogen Ion; O-Phosphoethanolamine; PC(16:1(9Z)/20:5(5Z,8Z,11Z,14Z,17Z)); PE(16:1(9Z)/20:5(5Z,8Z,11Z,14Z,17Z)); PE-NMe(16:1(9Z)/20:5(5Z,8Z,11Z,14Z,17Z)); PE-NMe2(16:1(9Z)/20:5(5Z,8Z,11Z,14Z,17Z)); PS(16:1(9Z)/20:5(5Z,8Z,11Z,14Z,17Z)); Phosphorylcholine; Pyrophosphate; S-Adenosylhomocysteine; S-Adenosylmethionine

## References
PMID 16305752, PMID 19393038, PMID 6859873